Bacillus_subtilis_subsp._subtilis_str._168_SEED_model (yw595/SEED): Synthesis and degradation of ketone bodies
Organism: Bacillus subtilis subsp. subtilis str. 168
4 reactions and 5 genes.
The model file names no subsystems; reactions are grouped by the subsystem or pathway that their identifiers have in BiGG, VMH, KEGG or MetaCyc, so a group may be only a fragment of its pathway.

1. (R)-3-Hydroxybutanoate:NAD+ oxidoreductase, EC 1.1.1.30
   NAD + (R)-3-Hydroxybutanoate ⇌ NADH + H+ + Acetoacetate  (cytosol)
   Genes: peg.3902

2. Succinyl-CoA:3-oxo-acid CoA-transferase, EC 2.8.3.5
   Succinyl-CoA + Acetoacetate ⇌ Succinate + Acetoacetyl-CoA  (cytosol)
   Genes: peg.3903 and peg.3904

3. (S)-3-Hydroxy-3-methylglutaryl-CoA acetoacetyl-CoA-lyase, EC 2.3.3.10
   H2O + Acetyl-CoA + Acetoacetyl-CoA → CoA + H+ + HMG-CoA  (cytosol)
   Genes: peg.1717

4. (S)-3-Hydroxy-3-methylglutaryl-CoA acetoacetate-lyase, EC 4.1.3.4
   HMG-CoA ⇌ Acetyl-CoA + Acetoacetate  (cytosol)
   Genes: peg.1826

Genes: peg.3903, peg.3904, peg.3902, peg.1717, peg.1826